Tepidimicrobiaceae_MAG_05_testmultiplegenomes (TheMEMOLab/SalmonMicrobialGenomeAtlas_SMGA): Thiamine metabolism
Organism: an organism or community that the file does not name
7 reactions and 5 genes.
The model file names no subsystems; reactions are grouped by the subsystem or pathway that their identifiers have in BiGG, VMH, KEGG or MetaCyc, so a group may be only a fragment of its pathway.

1. ATP thiamine diphosphotransferase (R_rxn00440), EC 2.7.6.2
   ATP + Thiamin → H+ + AMP + Thiamine diphosphate  (cytosol)
   Genes: Tepidimicrobiaceae_MAG_05__testmultiplegenomes.RAST.CDS.1608

2. ATP 4 amino 5 hydroxymethyl 2 methylpyrimidine 5 phosphotransferase (R_rxn02484), EC 2.7.1.49
   ATP + 4-Amino-5-hydroxymethyl-2-methylpyrimidine → H+ + ADP + 4-Amino-2-methyl-5-phosphomethylpyrimidine  (cytosol)
   Genes: Tepidimicrobiaceae_MAG_05__testmultiplegenomes.RAST.CDS.1183

3. ATP 4 amino 2 methyl 5 phosphomethylpyrimidine phosphotransferase (R_rxn03108), EC 2.7.4.7
   ATP + H+ + 4-Amino-2-methyl-5-phosphomethylpyrimidine → ADP + 2-Methyl-4-amino-5-hydroxymethylpyrimidine diphosphate  (cytosol)
   Genes: Tepidimicrobiaceae_MAG_05__testmultiplegenomes.RAST.CDS.1183

4. 2 methyl 4 amino 5 hydroxymethylpyrimidine diphosphate 4 methyl 5 2 phosphoethyl thiazole 2 methyl 4 aminopyridine 5 methenyltransferase (R_rxn02305), EC 2.5.1.3
   4-Methyl-5-(2-phosphoethyl)-thiazole + 2-Methyl-4-amino-5-hydroxymethylpyrimidine diphosphate → Diphosphate + Thiamin monophosphate  (cytosol)
   Genes: Tepidimicrobiaceae_MAG_05__testmultiplegenomes.RAST.CDS.1184

5. thiamine phosphate diphosphorylase (R_rxn23042), EC 2.5.1.3
   2 H+ + 2-Methyl-4-amino-5-hydroxymethylpyrimidine diphosphate + 2-(2-Carboxy-4-methylthiazol-5-yl)ethyl phosphate → Diphosphate + CO2 + Thiamin monophosphate  (cytosol)
   Genes: Tepidimicrobiaceae_MAG_05__testmultiplegenomes.RAST.CDS.1184

6. ATP 4 methyl 5 2 hydroxyethyl thiazole 2 phosphotransferase (R_rxn03075), EC 2.7.1.50
   ATP + 4-Methyl-5-(2-hydroxyethyl)-thiazole → H+ + ADP + 4-Methyl-5-(2-phosphoethyl)-thiazole  (cytosol)
   Genes: Tepidimicrobiaceae_MAG_05__testmultiplegenomes.RAST.CDS.1028 or Tepidimicrobiaceae_MAG_05__testmultiplegenomes.RAST.CDS.1185

7. 1 Deoxy D xylulose 5 phosphate pyruvate lyase carboxylating (R_rxn03909), EC 2.2.1.7
   H+ + Pyruvate + Glyceraldehyde 3-phosphate → CO2 + 1-deoxy-D-xylulose 5-phosphate  (cytosol)
   Genes: unknown gene